NAD de novo biosynthesis III in an organism or community that the file does not name
Subsystem of P_copri_DSM18205 (cumbof/muODE), a genome-scale metabolic model of an organism or community that the file does not name. It holds 4 reactions and 3 genes.

- ATP + NH3 + Deamido-NAD → PPi + 2 H+ + NAD + AMP in the cytosol. deamido-NAD+:ammonia ligase (AMP-forming) (EC 6.3.5.1), encoded by NZ_GG662007_1_290.
- H2O + ATP + L-Glutamine + Deamido-NAD → PPi + 2 H+ + NAD + AMP + L-Glutamate in the cytosol. Deamido-NAD+:L-glutamine amido-ligase (AMP-forming) (EC 6.3.5.1), encoded by NZ_GG662007_1_290.
- Glycerone-phosphate + Iminoaspartate → 2 H2O + Phosphate + Quinolinate in the cytosol. glycerone phosphate:iminosuccinate alkyltransferase (cyclizing) (EC 2.5.1.72), encoded by NZ_GG662014_1_218.
- H+ + PRPP + Quinolinate → PPi + CO2 + Nicotinate ribonucleotide in the cytosol. Nicotinate-nucleotide:pyrophosphate phosphoribosyltransferase (carboxylating) (EC 2.4.2.19), encoded by NZ_GG662014_1_215.

Genes: NZ_GG662007_1_290, NZ_GG662014_1_215, NZ_GG662014_1_218